Pantothenate and CoA biosynthesis in Marvinbryantia formatexigens DSM 14469
Subsystem of 478749.18 (emmamglass/ProbioticsAndWomensHealth), a genome-scale metabolic model of Marvinbryantia formatexigens DSM 14469. It holds 14 reactions and 16 genes.
The model file names no subsystems; reactions are grouped by the subsystem or pathway that their identifiers have in BiGG, VMH, KEGG or MetaCyc, so a group may be only a fragment of its pathway.
Gene identifiers with a prefix, such as sdz:Asd1617_00381, appear to be sequence matches in KEGG and can belong to other species.

- Pantoate + NADP <=> 2-Dehydropantoate + NADPH + H+ in the cytosol. (R)-Pantoate:NADP+ 2-oxidoreductase (EC 1.1.1.169), encoded by sdz:Asd1617_00381 or salq:SYNTR_0875.
- 2 Pyruvate + H+ => ALCTT + CO2 in the cytosol. Acetolactate Synthase (EC 2.2.1.6), encoded by cso:CLS_14090 or cso:CLS_19560 or mer:MMINT_12090 or dsy:DSY0016.
- NADPH + H+ + ALCTT <=> NADP + 2,3-Dihydroxy-isovalerate in the cytosol. 2,3-Dihydroxy-3-Methylbutanoate:Nadp+ Oxidoreductase (Isomerizing) (EC 1.1.1.86), encoded by arf:AR1Y2_1738.
- 2,3-Dihydroxy-isovalerate => H2O + 3-Methyl-2-oxobutanoate in the cytosol. 2,3-Dihydroxy-3-methylbutanoate hydro-lyase (EC 4.2.1.9), encoded by rto:RTO_10980 or lacy:A4V08_23500.
- apo-ACP + CoA <=> Adenosine 3-5-bisphosphate + ACP in the cytosol. CoA:apo-[acyl-carrier-protein] pantetheinephosphotransferase (EC 2.7.8.-, 2.7.8.7), encoded by pru:PRU_1948.
- Pantetheine + ATP <=> Phosphopantetheine + ADP + H+ in the cytosol. ATP:pantothenate 4'-phosphotransferase (EC 2.7.1.33, 2.7.1.34), encoded by blab:EYS05_14620.
- Dephospho-CoA + H2O <=> AMP + 2 H+ + Phosphopantetheine in the cytosol. Dephospho-CoA nucleotidohydrolase (EC 3.6.1.9), encoded by arf:AR1Y2_0359.
- ATP + Phosphopantetheine => PPi + Dephospho-CoA in the cytosol. Pantetheine-Phosphate Adenylyltransferase (EC 2.7.7.3), encoded by byl:A4V09_06075.
- ATP + Dephospho-CoA => ADP + CoA + H+ in the cytosol. Dephospho-Coa Kinase (EC 2.7.1.24), encoded by rob:CK5_24760.
- N-Pantothenoylcysteine + ATP <=> ADP + H+ + (R)-4'-Phosphopantothenoyl-L-cysteine in the cytosol. ATP:pantothenate 4'-phosphotransferase (EC 2.7.1.33), encoded by blab:EYS05_14620.
- (R)-4'-Phosphopantothenoyl-L-cysteine + H+ => Phosphopantetheine + CO2 in the cytosol. N-[(R)-4'-Phosphopantothenoyl]-L-cysteine carboxy-lyase (EC 4.1.1.36), encoded by stu:STH8232_0694 or rob:CK5_30460.
- H2O [cytosol] + ATP [cytosol] + PAN [extracellular] => ADP [cytosol] + Phosphate [cytosol] + H+ [cytosol] + PAN [cytosol]. ATP:pantothenate 4-phosphotransferase, no gene assigned.
- PAN + ATP <=> 4-phosphopantothenate + ADP + H+ in the cytosol. ATP:pantothenate 4'-phosphotransferase (EC 2.7.1.33), encoded by blab:EYS05_14620.
- 4-phosphopantothenate + CTP + L-Cysteine => PPi + CMP + 2 H+ + (R)-4'-Phosphopantothenoyl-L-cysteine in the cytosol. (R)-4'-Phosphopantothenate:L-Cysteine Ligase (EC 6.3.2.5), encoded by rob:CK5_30460.

Genes: sdz:Asd1617_00381, salq:SYNTR_0875, cso:CLS_14090, cso:CLS_19560, mer:MMINT_12090, dsy:DSY0016, rto:RTO_10980, lacy:A4V08_23500, pru:PRU_1948, stu:STH8232_0694, rob:CK5_30460, arf:AR1Y2_0359, byl:A4V09_06075, arf:AR1Y2_1738, blab:EYS05_14620, rob:CK5_24760